Duganella_sp_CF402_proteins_newids (pranjan77/syncom_tests): Transport, Outer Membrane
Organism: Duganella sp. CF402
14 reactions and 2 genes.
The model file names no subsystems; reactions are grouped by the subsystem or pathway that their identifiers have in BiGG, VMH, KEGG or MetaCyc, so a group may be only a fragment of its pathway.

1. Ketogluconate transport via diffusion  extracellular to periplasm
   2-Dehydro-D-gluconate [extracellular space] <-> 2-Dehydro-D-gluconate [periplasm]

2. 2-oxobutanoate transport via diffusion (extracellular to periplasm)
   2-Oxobutanoate [extracellular space] <-> 2-Oxobutanoate [periplasm]
   Genes: Duganella_sp_CF402_Ga0066743_0152

3. 3-methylbutanoic acid transport via diffusion (extracellular to periplasm)
   3-Methylbutanoic acid [extracellular space] <-> 3-Methylbutanoic acid [periplasm]
   Genes: Duganella_sp_CF402_Ga0066743_0152

4. Chorismate transport via diffusion  extracellular to periplasm
   Chorismate [extracellular space] <-> Chorismate [periplasm]

5. Co transport via diffusion (extracellular to periplasm)
   Carbon monoxide [extracellular space] <-> Carbon monoxide [periplasm]
   Genes: none (spontaneous)

6. D phenylalanine transport via diffusion  extracellular to periplasm
   D-phenylalanine [extracellular space] <-> D-phenylalanine [periplasm]

7. FMN transport, outer membrane
   FMN C17H19N4O9P [periplasm] <-> FMN C17H19N4O9P [extracellular space]

8. Guanine transport via diffusion (extracellular to periplasm)
   Guanine [extracellular space] <-> Guanine [periplasm]
   Genes: Duganella_sp_CF402_Ga0066743_0152 or Duganella_sp_CF402_Ga0066743_4921

9. Cytosine transport in via diffusion
   5-Methylcytosine [extracellular space] <-> 5-Methylcytosine [periplasm]

10. Oxalate:Formate antiporter (extracellular to periplasm)
   Oxalate [extracellular space] <-> Oxalate [periplasm]
   Genes: Duganella_sp_CF402_Ga0066743_0152

11. Phenyl pyruvate transport ex    pp
   Phenylpyruvate [extracellular space] <-> Phenylpyruvate [periplasm]

12. Propanol transport via diffusion (extracellular to periplasm)
   1-Propanol [extracellular space] <-> 1-Propanol [periplasm]
   Genes: Duganella_sp_CF402_Ga0066743_0152

13. R 3 Hydroxy acid transport diffusion C100  extracellular to periplasm
   3 hydroxydecanoic acid [periplasm] <-> 3 hydroxydecanoic acid [extracellular space]

14. R 3 Hydroxy acid transport diffusion C40  extracellular to periplasm
   (R)-3-Hydroxybutanoate [periplasm] <-> (R)-3-Hydroxybutanoate [extracellular space]